Oxidative Phosphorylation in Escherichia coli str. K-12 substr. MG1655
Subsystem of E. coli pgi16h (JBEI/jqmm), a genome-scale metabolic model of Escherichia coli str. K-12 substr. MG1655. It holds 38 reactions and 77 genes.

reaction | equation | compartment | EC | gene rule | PMID
ATPS4r: ATP synthase (four protons for one ATP) | ADP [cytosol] + Phosphate [cytosol] + 4 H [extracellular space] <=> ATP [cytosol] + 3 H [cytosol] + H2O [cytosol] | several | 3.6.3.14 | (atpF and atpE and atpB) and (atpC and atpD and atpG and atpA and atpH) and atpI | -
CRNBTCT: Gamma-butyrobetainyl-CoA: carnitine CoA transferase | gamma butyrobetainyl CoA + L Carnitine <=> L Carnitinyl CoA + gamma butyrobetaine | cytosol | 2.8.3.21 | caiB | -
CRNCBCT: Crotonobetainyl-CoA: carnitine CoA transferase | L Carnitine + crotonobetainyl CoA <=> L Carnitinyl CoA + crotonobetaine | cytosol | 2.8.3.21 | caiB | -
CRNCDH: Carnityl-CoA dehydratse | L Carnitinyl CoA <=> crotonobetainyl CoA + H2O | cytosol | 4.2.1.149 | caiD | -
CYTBD: Cytochrome oxidase bd (ubiquinol-8: 2 protons) | 2 H [cytosol] + 0.5 O2 [cytosol] + Ubiquinol 8 [cytosol] => H2O [cytosol] + Ubiquinone 8 [cytosol] + 2 H [extracellular space] | several | - | cydA and cydB | -
CYTBO3: Cytochrome oxidase bo3 (ubiquinol-8: 2.5 protons) | 2.5 H [cytosol] + 0.5 O2 [cytosol] + Ubiquinol 8 [cytosol] => H2O [cytosol] + Ubiquinone 8 [cytosol] + 2.5 H [extracellular space] | several | - | cyoD and cyoC and cyoB and cyoA | -
FDH2: Formate dehydrogenase (quinone-8: 2 protons) | Formate [cytosol] + 3 H [cytosol] + Ubiquinone 8 [cytosol] => CO2 [cytosol] + Ubiquinol 8 [cytosol] + 2 H [extracellular space] | several | 1.2.2.1 | (fdnG and fdnH and fdnI) or (fdoI and fdoH and fdoG) or fdhF | -
G3PD5: Glycerol-3-phosphate dehydrogenase (ubiquinone-8) | Glycerol 3 phosphate + Ubiquinone 8 => Dihydroxyacetone phosphate + Ubiquinol 8 | cytosol | - | (glpA and glpB and glpC) or glpD | -
GLCDe: Glucose dehydrogenase (ubiquinone-8 as acceptor) | Ubiquinone 8 [cytosol] + D Glucose [extracellular space] + H2O [extracellular space] => Ubiquinol 8 [cytosol] + D Gluconate [extracellular space] + H [extracellular space] | several | - | gcd | -
HYD1: Hydrogenase (ubiquinone-8: 2 protons) | 2 H [cytosol] + H2 [cytosol] + Ubiquinone 8 [cytosol] => Ubiquinol 8 [cytosol] + 2 H [extracellular space] | several | - | (hyaA and hyaB and hyaC) or (hybC and hybO) or (hycG and hycF and hycE and hycD and hycC and hycB) | -
LDH_D2: D-lactate dehydrogenase | D Lactate + Ubiquinone 8 => Pyruvate + Ubiquinol 8 | cytosol | - | dld | -
POX: Pyruvate oxidase | H2O + Pyruvate + Ubiquinone 8 => Acetate + CO2 + Ubiquinol 8 | cytosol | - | poxB | -
NADH5: NADH dehydrogenase (ubiquinone-8 ) | H + Nicotinamide adenine dinucleotide reduced + Ubiquinone 8 => NAD+ + Ubiquinol 8 | cytosol | - | ndh | -
NADH6: NADH dehydrogenase (ubiquinone-8 & 3.5 protons) | 4.5 H [cytosol] + Nicotinamide adenine dinucleotide reduced [cytosol] + Ubiquinone 8 [cytosol] => NAD+ [cytosol] + Ubiquinol 8 [cytosol] + 3.5 H [extracellular space] | several | 1.6.5.3 | nuoN and nuoM and nuoL and nuoK and nuoJ and nuoI and nuoH and nuoG and nuoF and nuoE and nuoC and nuoB and nuoA | -
NADTRHD: NAD transhydrogenase | NAD+ + Nicotinamide adenine dinucleotide phosphate reduced => Nicotinamide adenine dinucleotide reduced + NADP+ | cytosol | 1.6.1.1, 1.6.1.2, 1.6.1.3 | (pntB and pntA) or sthA | -
NO3R1: Nitrate reductase (Ubiquinol-8) | 2 H [cytosol] + Nitrate [cytosol] + Ubiquinol 8 [cytosol] => H2O [cytosol] + Nitrite [cytosol] + Ubiquinone 8 [cytosol] + 2 H [extracellular space] | several | - | narG and narH and narJ and narI | -
NTRIR2x: Nitrite Reductase (NADH) | 5 H + 3 Nicotinamide adenine dinucleotide reduced + Nitrite => 2 H2O + 3 NAD+ + Ammonium | cytosol | 1.7.1.15, 1.7.1.4 | nirB and nirD | -
SUCD4: Succinate dehyrdogenase | FADH2 + Ubiquinone 8 <=> FAD + Ubiquinol 8 | cytosol | - | sdhC and sdhD and sdhA and sdhB | -
THD2: NAD(P) transhydrogenase | Nicotinamide adenine dinucleotide reduced [cytosol] + NADP+ [cytosol] + 2 H [extracellular space] => 2 H [cytosol] + NAD+ [cytosol] + Nicotinamide adenine dinucleotide phosphate reduced [cytosol] | several | 1.6.1.1 | pntB and pntA | -
TRDR: Thioredoxin reductase (NADPH) | H + Nicotinamide adenine dinucleotide phosphate reduced + Oxidized thioredoxin => NADP+ + Reduced thioredoxin | cytosol | 1.6.4.5, 1.8.1.9 | trxB | -
DMSOR1: Dimethyl sulfoxide reductase (Menaquinol 8) | Dimethyl sulfoxide + Menaquinol 8 => Dimethyl sulfide + H2O + Menaquinone 8 | cytosol | - | dmsA and dmsB and dmsC | -
FDH3: Formate Dehydrogenase (menaquinone-8: 2 protons) | Formate [cytosol] + 3 H [cytosol] + Menaquinone 8 [cytosol] => CO2 [cytosol] + Menaquinol 8 [cytosol] + 2 H [extracellular space] | several | 1.2.2.1 | (fdoI and fdoH and fdoG) or (fdnG and fdnH and fdnI) | -
DMSOR1e: Dimethyl sulfoxide reductase (Menaquinol 8) | Menaquinol 8 [cytosol] + Dimethyl sulfoxide [extracellular space] => Menaquinone 8 [cytosol] + Dimethyl sulfide [extracellular space] + H2O [extracellular space] | several | - | torY and torZ | -
G3PD6: Glycerol-3-phosphate dehydrogenase (menaquinone-8) | Glycerol 3 phosphate + Menaquinone 8 => Dihydroxyacetone phosphate + Menaquinol 8 | cytosol | - | glpA and glpB and glpC | -
NO3R2: Nitrate reductase (Menaquinol-8) | 2 H [cytosol] + Menaquinol 8 [cytosol] + Nitrate [cytosol] => H2O [cytosol] + Menaquinone 8 [cytosol] + Nitrite [cytosol] + 2 H [extracellular space] | several | - | narG and narH and narJ and narI | -
HYD2: Hydrogenase (menaquinone8: 2 protons) | 2 H [cytosol] + H2 [cytosol] + Menaquinone 8 [cytosol] => Menaquinol 8 [cytosol] + 2 H [extracellular space] | several | - | (hybC and hybO) or (hyaA and hyaB and hyaC) | -
TMAOR1: Trimethylamine N-oxide reductase (menaquinol 8) | H + Menaquinol 8 + Trimethylamine N oxide => H2O + Menaquinone 8 + trimethylamine | cytosol | - | dmsA and dmsB and dmsC | -
NADH10: NADH dehydrogenase (menaquinone-8 & 0 protons) | H + Menaquinone 8 + Nicotinamide adenine dinucleotide reduced => Menaquinol 8 + NAD+ | cytosol | - | ndh | -
TMAOR1e: Trimethylamine N-oxide reductase (menaquinol 8) | Menaquinol 8 [cytosol] + H [extracellular space] + Trimethylamine N oxide [extracellular space] => Menaquinone 8 [cytosol] + H2O [extracellular space] + trimethylamine [extracellular space] | several | - | (torA and torC) or (torY and torZ) | -
NADH7: NADH dehydrogenase (menaquinone-8 & 2 protons) | 3 H [cytosol] + Menaquinone 8 [cytosol] + Nicotinamide adenine dinucleotide reduced [cytosol] => Menaquinol 8 [cytosol] + NAD+ [cytosol] + 2 H [extracellular space] | several | 1.6.5.3 | nuoN and nuoM and nuoL and nuoK and nuoJ and nuoI and nuoH and nuoG and nuoF and nuoE and nuoC and nuoB and nuoA | -
DMSOR2: Dimethyl sulfoxide reductase (Demethylmenaquinol 8) | 2 Demethylmenaquinol 8 + Dimethyl sulfoxide => 2 Demethylmenaquinone 8 + Dimethyl sulfide + H2O | cytosol | - | dmsA and dmsB and dmsC | -
G3PD7: Glycerol-3-phosphate dehydrogenase (demethylmenaquinone-8) | 2 Demethylmenaquinone 8 + Glycerol 3 phosphate => 2 Demethylmenaquinol 8 + Dihydroxyacetone phosphate | cytosol | 1.1.99.5 | glpA and glpB and glpC | -
DMSOR2e: Dimethyl sulfoxide reductase (Demethylmenaquinol 8) | 2 Demethylmenaquinol 8 [cytosol] + Dimethyl sulfoxide [extracellular space] => 2 Demethylmenaquinone 8 [cytosol] + Dimethyl sulfide [extracellular space] + H2O [extracellular space] | several | - | torY and torZ | -
HYD3: Hydrogenase (Demethylmenaquinone-8: 2 protons) | 2 Demethylmenaquinone 8 [cytosol] + 2 H [cytosol] + H2 [cytosol] => 2 Demethylmenaquinol 8 [cytosol] + 2 H [extracellular space] | several | 1.18.99.1 | (hyaA and hyaB and hyaC) or (hybC and hybO) | -
TMAOR2: Trimethylamine N-oxide reductase (demethylmenaquinol 8) | 2 Demethylmenaquinol 8 + H + Trimethylamine N oxide => 2 Demethylmenaquinone 8 + H2O + trimethylamine | cytosol | - | dmsA and dmsB and dmsC | -
NADH8: NADH dehydrogenase (demethylmenaquinone-8 & 2.8 protons) | 2 Demethylmenaquinone 8 [cytosol] + 3.8 H [cytosol] + Nicotinamide adenine dinucleotide reduced [cytosol] => 2 Demethylmenaquinol 8 [cytosol] + NAD+ [cytosol] + 2.8 H [extracellular space] | several | 1.6.5.3 | nuoN and nuoM and nuoL and nuoK and nuoJ and nuoI and nuoH and nuoG and nuoF and nuoE and nuoC and nuoB and nuoA | -
TMAOR2e: Trimethylamine N-oxide reductase (demethylmenaquinol 8) | 2 Demethylmenaquinol 8 [cytosol] + H [extracellular space] + Trimethylamine N oxide [extracellular space] => 2 Demethylmenaquinone 8 [cytosol] + H2O [extracellular space] + trimethylamine [extracellular space] | several | - | (torA and torC) or (torY and torZ) | -
NADH9: NADH dehydrogenase (demethylmenaquinone-8 & 0 protons) | 2 Demethylmenaquinone 8 + H + Nicotinamide adenine dinucleotide reduced => 2 Demethylmenaquinol 8 + NAD+ | cytosol | - | ndh | -